Path2Models BMID000000141324: alpha-Linolenic acid metabolism
Organism: Salmonella paratyphi A (strain AKU_12601)
6 reactions and 7 genes.
The model assigns no subsystems; reactions are grouped by the KEGG pathway of their KEGG reaction, so a group may be only a fragment of its pathway. Arrows are two-way because the pipeline did not curate directions.

reaction | equation | compartment | EC | gene rule | PMID
R07899 | CoA + OPC4-3-ketoacyl-CoA ⇌ acetyl-CoA(4-) + jasmonoyl-CoA | intracellular | 2.3.1.16 | SSPA0439 or SSPA3559 or MetaCyc_GH9O_576_MONOMER or MetaCyc_GH9O_4928_MONOMER | -
R07902 | H2O + jasmonoyl-CoA ⇌ H(+) + CoA + (+)-7-iso-jasmonate | intracellular | 3.1.2.20, 3.2.1.- | MetaCyc_GH9O_3103_MONOMER | -
R07895 | CoA + OPC6-3-ketoacyl-CoA ⇌ acetyl-CoA(4-) + OPC4-CoA | intracellular | 2.3.1.16 | SSPA0439 or SSPA3559 or MetaCyc_GH9O_576_MONOMER or MetaCyc_GH9O_4928_MONOMER | -
R07891 | CoA + OPC8-3-ketoacyl-CoA ⇌ acetyl-CoA(4-) + OPC6-CoA | intracellular | 2.3.1.16 | SSPA0439 or SSPA3559 or MetaCyc_GH9O_576_MONOMER or MetaCyc_GH9O_4928_MONOMER | -
R07859 | alpha-linolenate + 1-acylglycerophosphocholine ⇌ a 1,2-diacyl-sn-glycero-3-phosphocholine + H2O | intracellular | 3.1.1.4 | SSPA3536 or MetaCyc_GH9O_4900_MONOMER | -
R07860 | 2-acylglycerophosphocholine + alpha-linolenate ⇌ a 1,2-diacyl-sn-glycero-3-phosphocholine + H2O | intracellular | 3.1.1.32 | SSPA3536 | -